One subsystem of Model Exported from COBRA Toolbox (hongzhonglu/yeast_GEM_multi_omics_analysis), a genome-scale metabolic model of Saccharomyces cerevisiae S288C: 18 reactions and 20 genes.

- acetyl-CoA + hexanol <=> CoA + hexyl acetate in the cytoplasm. alcohol acetyltransferase (hexanol), encoded by ATF2 or ATF1 or EAT1. added for FA ester pathways (PR #190)
- 2-oxobutanoate + H+ => CO2 + propanal in the cytoplasm. pyruvate decarboxylase (aldedyde-forming), encoded by PDC6 or PDC1 or PDC5. added for FA ester pathways (PR #190)
- H+ + NADH + propanal => NAD + propanol in the cytoplasm. aldehyde dehydrogenase (1-propanol, NAD), encoded by ADH5 or SFA1 or ADH1. added for FA ester pathways (PR #190)
- acetyl-CoA + propanol => CoA + propyl acetate in the cytoplasm. alcohol acetyltransferase (propanol), encoded by ATF2 or ATF1 or EAT1. added for FA ester pathways (PR #190)
- H+ + NADPH + propanal => NADP(+) + propanol in the cytoplasm. aldehyde dehydrogenase (1-propanol, NADP), encoded by ADH7 or YPR1 or ADH6. added for FA ester pathways (PR #190)
- H+ + NADH + propanal => NAD + propanol in the cytoplasm. aldehyde dehydrogenase (1-propanol, NAD), encoded by ADH4 or ADH3. added for FA ester pathways (PR #190)
- H+ + NADH + methional => NAD + methionol in the cytoplasm. aldehyde dehydrogenase (methionol, NAD), encoded by ADH5 or SFA1 or ADH1. added for FA ester pathways (PR #190)
- acetyl-CoA + methionol => CoA + methionyl acetate in the cytoplasm. alcohol acetyltransferase (methionol), encoded by ATF2 or ATF1 or EAT1. added for FA ester pathways (PR #190)
- H+ + NADH + methional => NAD + methionol in the cytoplasm. aldehyde dehydrogenase (methionol, NAD), encoded by ADH4 or ADH3. added for FA ester pathways (PR #190)
- H+ + NADPH + methional => NADP(+) + methionol in the cytoplasm. aldehyde dehydrogenase (methionol, NADP), encoded by ADH7 or YPR1 or ADH6. added for FA ester pathways (PR #190)
- 3-(4-hydroxyphenyl)pyruvate + H+ => CO2 + (4-hydroxyphenyl)acetaldehyde in the cytoplasm. pyruvate decarboxylase (hydroxy-phenyl), encoded by PDC6 or PDC1 or PDC5. added for FA ester pathways (PR #190)
- H+ + NADH + (4-hydroxyphenyl)acetaldehyde => NAD + tyrosol in the cytoplasm. aldehyde dehydrogenase (tyrosol, NAD), encoded by ADH5 or SFA1 or ADH1. added for FA ester pathways (PR #190)
- acetyl-CoA + tyrosol => CoA + tyrosyl acetate in the cytoplasm. alcohol acetyltransferase (tyrosol), encoded by ATF2 or ATF1 or EAT1. added for FA ester pathways (PR #190)
- H+ + NADPH + (4-hydroxyphenyl)acetaldehyde => NADP(+) + tyrosol in the cytoplasm. aldehyde dehydrogenase (tyrosol, NADP), encoded by ADH7 or YPR1 or ADH6. added for FA ester pathways (PR #190)
- H+ + NADH + (4-hydroxyphenyl)acetaldehyde => NAD + tyrosol in the cytoplasm. aldehyde dehydrogenase (tyrosol, NAD), encoded by ADH4 or ADH3. added for FA ester pathways (PR #190)
- ATP + CoA + propionate <=> AMP + diphosphate + propionyl-CoA in the cytoplasm. short-chain-fatty-acid-CoA ligase (propionate), encoded by FAA1 or FAA2 or FAA3 or FAA4. added for FA ester pathways (PR #190)
- H2O + isobutyraldehyde + NAD <=> 2 H+ + NADH + isobutyrate in the cytoplasm. isobutyraldehyde dehydrogenase, c, encoded by ALD4 or ALD6. Volatile esters and polyphosphate curation (PR #337)
- 2-methylbutanal + H2O + NAD <=> 2 H+ + NADH + 2-methylbutyrate in the cytoplasm. 2-methylbutanal dehydrogenase, c, encoded by ALD4 or ALD6. Volatile esters and polyphosphate curation (PR #337)

Subsystem: Fatty acid ester pathway